One subsystem of AGORA2 Lactobacillus brevis subsp gravesensis ATCC 27305, a genome-scale metabolic model of Lactobacillus brevis subsp gravesensis ATCC 27305, version 2.01: 7 reactions.
Reactions are grouped by the subsystem they have in other AGORA2 strains.

- R-6-Hydroxywarfarin Glucuronate [extracellular] + H+ [extracellular] → R-6-Hydroxywarfarin Glucuronate [cytoplasm] + H+ [cytoplasm]. Glucuronate transport in via proton symport R-6-Hydroxywarfarin Glucuronate, no gene assigned.
- R-6-Hydroxywarfarin [cytoplasm] → R-6-Hydroxywarfarin [extracellular]. beta-glucuronidase reaction product export R-6-Hydroxywarfarin, no gene assigned.
- R-7-Hydroxy Warfarin Glucuronate [extracellular] + H+ [extracellular] → R-7-Hydroxy Warfarin Glucuronate [cytoplasm] + H+ [cytoplasm]. Glucuronate transport in via proton symport R-7-Hydroxy Warfarin Glucuronate, no gene assigned.
- R-7-Hydroxywarfarin [cytoplasm] → R-7-Hydroxywarfarin [extracellular]. beta-glucuronidase reaction product export R-7-Hydroxywarfarin, no gene assigned.
- R-8-Hydroxywarfarin Glucuronate [extracellular] + H+ [extracellular] → R-8-Hydroxywarfarin Glucuronate [cytoplasm] + H+ [cytoplasm]. Glucuronate transport in via proton symport R-8-Hydroxywarfarin Glucuronate, no gene assigned.
- R-8-Hydroxywarfarin [cytoplasm] → R-8-Hydroxywarfarin [extracellular]. beta-glucuronidase reaction product export R-8-Hydroxywarfarin, no gene assigned.
- 2-Succinyl-6-hydroxy-2,4-cyclohexadiene-1-carboxylate [extracellular] ⇌ 2-Succinyl-6-hydroxy-2,4-cyclohexadiene-1-carboxylate [cytoplasm]. Transport of 2-Succinyl-6-hydroxy-2,4-cyclohexadiene-1-carboxylate, hypothetical reaction, no gene assigned.

Subsystem: Transport